One subsystem of Gut microbiome atlas model msp_0568, a genome-scale metabolic model of Prevotella sp. CAG:1124 (metagenomic species pangenome msp_0568): 12 reactions.
The model file names no subsystems; reactions are grouped by the subsystem or pathway that their identifiers have in BiGG, VMH, KEGG or MetaCyc, so a group may be only a fragment of its pathway.

reaction | equation | compartment | EC | gene rule | PMID
ATP:pyruvate,orthophosphate phosphotransferase | PPi + AMP + Phosphoenolpyruvate -> ATP + Phosphate + Pyruvate + H+ | cytosol | 2.7.9.1 | - | -
(S)-Malate:NADP+ oxidoreductase(oxaloacetate-decarboxylating) | NAD + L-Malate <-> NADH + CO2 + Pyruvate | cytosol | 1.1.1.38, 1.1.1.39, 1.1.1.40, 4.1.1.3 | - | -
(S)-Malate:NADP+ oxidoreductase(oxaloacetate-decarboxylating) | NADP + L-Malate <-> NADPH + CO2 + Pyruvate | cytosol | 1.1.1.38, 1.1.1.39, 1.1.1.40, 4.1.1.3 | - | -
Oxaloacetate carboxy-lyase | Oxaloacetate + H+ -> CO2 + Pyruvate | cytosol | 4.1.1.3 | - | -
Acetyl adenylate:CoA ligase (AMP-forming) | CoA + Acetyl adenylate -> AMP + Acetyl-CoA | cytosol | 6.2.1.1 | - | -
Acetyl-CoA hydrolase | H2O + Acetyl-CoA -> CoA + Acetate + H+ | cytosol | 3.1.2.1 | - | -
Acetate:CoA ligase (AMP-forming) | PPi + Acetyl adenylate -> ATP + Acetate + H+ | cytosol | 6.2.1.1 | - | -
(S)-lactaldehyde:NAD+ oxidoreductase | H2O + NAD + L-Lactaldehyde -> NADH + 2 H+ + L-Lactate | cytosol | 1.2.1.21, 1.2.1.22 | - | -
S-(2-Hydroxyacyl)glutathione hydrolase | H2O + (R)-S-Lactoylglutathione -> GSH + H+ + D-Lactate | cytosol | 3.1.2.6 | - | -
NTP:pyruvate O2-phosphotransferase | Phosphoenolpyruvate + NDP -> Pyruvate + NTP | cytosol | 2.7.1.40 | - | -
(R)-S-Lactoylglutathione methylglyoxal-lyase (isomerizing) | (R)-S-Lactoylglutathione -> GSH + 2-Oxopropanal | cytosol | 4.4.1.5 | - | -
Pyruvaldehyde:NAD+ oxidoreductase | H2O + NAD + 2-Oxopropanal -> NADH + Pyruvate + 2 H+ | cytosol | 1.2.1.22, 1.2.1.23 | - | -

Subsystem: Pyruvate metabolism